De Novo Triacylglycerol Biosynthesis TG(16:0/16:0/16:1(9Z)) (SMP0073872, PW074888)

Organism: Bos taurus
Category: Metabolite Pathway / Metabolic
Propagated by homology from SMP0015904

Summary
A triglyceride (TG, triacylglycerol, TAG, or triacylglyceride) is an ester derived from glycerol and three fatty acids. Triglycerides are the main constituents of body fat in humans and other animals, as well as vegetable fat. They are also present in the blood to enable the bidirectional transference of adipose fat and blood glucose from the liver, and are a major component of human skin oils (Wikipedia). De novo biosynthesis of triglycerides is also known as the phosphatidic acid pathway, and it is mainly associated with the liver and adipose tissue. All membrane-localized enzymes are coloured dark green in the image. First, dihydroxyacetone phosphate (or glycerone phosphate) from glycolysis is used by the cytosolic enzyme glycerol-3-phosphate dehydrogenase [NAD(+)] to synthesize sn-glycerol 3-phosphate. Second, the mitochondrial outer membrane enzyme glycerol-3-phosphate acyltransferase esterifies an acyl-group to the sn-1 position of sn-glycerol 3-phosphate to form 1-acyl-sn-glycerol 3-phosphate (lysophosphatidic acid or LPA). The next three steps are localized to the endoplasmic reticulum membrane. The enzyme 1-acyl-sn-glycerol-3-phosphate acyltransferase converts LPA into phosphatidic acid (1,2-diacyl-sn-glycerol 3-phosphate) by esterifying an acyl-group to the sn-2 position of the glycerol backbone. Next, magnesium-dependent phosphatidate phosphatase catalyzes the conversion of phosphatidic acid into diacylglycerol. Last, the enzyme diacylglycerol O-acyltransferase synthesizes triacylglycerol from diacylglycerol and a fatty acyl-CoA.

Reactions and transport
1. NADH + Dihydroxyacetone phosphate + Hydrogen Ion => NAD + Glycerol 3-phosphate; enzyme: Glycerol-3-phosphate dehydrogenase [NAD(+)], cytoplasmic (GPD1)
2. Palmityl-CoA + Glycerol 3-phosphate => Coenzyme A + LPA(16:0/0:0); enzyme: Dihydroxyacetone phosphate acyltransferase (GNPAT)
3. Transport: LPA(16:0/0:0) [Mitochondrial Outer Membrane] => LPA(16:0/0:0) [Endoplasmic Reticulum Membrane]
4. Palmityl-CoA + LPA(16:0/0:0) => Coenzyme A + PA(16:0/16:0); enzyme: 1-acyl-sn-glycerol-3-phosphate acyltransferase alpha (AGPAT1)
5. Water + PA(16:0/16:0) => DG(16:0/16:0/0:0) + Phosphate; enzyme: Lipin 1 (LPIN1)
6. DG(16:0/16:0/0:0) + Palmitoleyl-CoA => Coenzyme A + TG(16:0/16:0/16:1(9Z))[iso3]; enzyme: Diacylglycerol O-acyltransferase 1 (DGAT1)

Linked pathways
Glycolysis via Dihydroxyacetone phosphate

Proteins
Glycerol-3-phosphate dehydrogenase [NAD(+)], cytoplasmic (GPD1, Q5EA88); Dihydroxyacetone phosphate acyltransferase (GNPAT, A4IF87); Lipin 1 (LPIN1, E1BPE8); Diacylglycerol O-acyltransferase 1 (DGAT1, Q8MK44); 1-acyl-sn-glycerol-3-phosphate acyltransferase alpha (AGPAT1, Q95JH2)

Metabolites
Coenzyme A; DG(16:0/16:0/0:0); Dihydroxyacetone phosphate; Glycerol 3-phosphate; Hydrogen Ion; LPA(16:0/0:0); NAD; NADH; PA(16:0/16:0); Palmitoleyl-CoA; Palmityl-CoA; Phosphate; TG(16:0/16:0/16:1(9Z))[iso3]; Water

References
PMID 8944226, PMID 16305752, PMID 11860120, PMID 19393038, PMID 11827942, PMID 12077321